Tryptophan metabolism in Lacticaseibacillus rhamnosus
Subsystem of Lactobacillus rhamnosus strain Lrh43 (Tjmoutinho/Lactobacillus), a genome-scale metabolic model of Lacticaseibacillus rhamnosus. It holds 4 reactions and 4 genes.
The model file names no subsystems; reactions are grouped by the subsystem or pathway that their identifiers have in BiGG, VMH, KEGG or MetaCyc, so a group may be only a fragment of its pathway.

- H2O + NADP + 5-(2'-Formylethyl)-4,6-dihydroxypicolinate <=> NADPH + 2 H+ + 5-(2'-Carboxyethyl)-4,6-dihydroxypicolinate in the cytosol. rxn03366 (EC 1.2.1.-), encoded by 47715_._175_._peg_._1844.
- H2O + NAD + 5-(2'-Formylethyl)-4,6-dihydroxypicolinate <=> NADH + 2 H+ + 5-(2'-Carboxyethyl)-4,6-dihydroxypicolinate in the cytosol. rxn03365 (EC 1.2.1.-), encoded by 47715_._175_._peg_._1844.
- NAD + CoA + H+ + 2-Oxoadipate <=> NADH + CO2 + Glutaryl-CoA in the cytosol. 2-oxoadipate dehydrogenase complex (EC 1.2.4.2, 1.8.1.4, 2.3.1.61), encoded by 47715_._175_._peg_._124.
- H2O + Indole-3-acetamide => NH3 + Indoleacetate in the cytosol. Indole-3-acetamide amidohydrolase (EC 3.5.1.4), encoded by 47715_._175_._peg_._1981 or 47715_._175_._peg_._320.